39777.9 (emmamglass/PATHGENN): Cysteine and methionine metabolism
Organism: Veillonella atypica
30 reactions and 36 genes.
The model file names no subsystems; reactions are grouped by the subsystem or pathway that their identifiers have in BiGG, VMH, KEGG or MetaCyc, so a group may be only a fragment of its pathway.
Gene identifiers with a prefix, such as vat:B7L28_04585, appear to be sequence matches in KEGG and can belong to other species.

- methylthioribose-1-phosphate + Adenine => 5-Methylthioadenosine + Phosphate in the cytosol. S-Methyl-5'-Thioadenosine:Phosphate S-Methyl-5-Thio-Alpha-D-Ribosyl-Transferase (EC 2.4.2.28), encoded by vat:B7L28_04585.
- Putrescine + S-Adenosylmethioninamine <=> Spermidine + H+ + 5-Methylthioadenosine in the cytosol. Putrescine Aminopropyltransferase (EC 2.5.1.16), encoded by vat:B7L28_06915.
- Spermine + H+ + 5-Methylthioadenosine <=> Spermidine + S-Adenosylmethioninamine in the cytosol. S-Adenosylmethioninamine:Spermidine 3-Aminopropyltransferase (EC 2.5.1.16, 2.5.1.22), encoded by vat:B7L28_06915.
- L-Serine <=> Dehydroalanine + H2O in the cytosol. L-Serine hydro-lyase (deaminating) (EC 4.3.1.17), encoded by vat:B7L28_07765 or vat:B7L28_07760.
- Acetyl-CoA + L-Serine <=> CoA + O-Acetyl-L-serine in the cytosol. Serine Acetyltransferase (EC 2.3.1.30), encoded by vat:B7L28_01355 or play:DNR44_003160.
- H2S + O-Acetyl-L-serine => Acetate + L-Cysteine in the cytosol. Cysteine Synthase (EC 2.5.1.47, 2.5.1.65), encoded by vat:B7L28_08155.
- H2O + L-Cysteine => NH3 + Pyruvate + H+ + H2S in the cytosol. L-Cysteine Hydrogen-Sulfide-Lyase (Deaminating; Pyruvate-Forming) (EC 4.1.99.1, 4.4.1.1, 4.4.1.28), encoded by mvu:Metvu_0638 or idt:C5610_00770 or vat:B7L28_01500 or vat:B7L28_08860.
- Mercaptopyruvate + Sulfite <=> Pyruvate + H2S2O3 in the cytosol. 3-Mercaptopyruvate:cyanide sulfurtransferase (EC 2.8.1.2), encoded by ipo:Ilyop_2771 or vat:B7L28_07940.
- L-Cystine + H2O <=> Thiocysteine + NH3 + Pyruvate in the cytosol. L-Cystine L-Cysteine-Lyase (Deaminating) (EC 4.4.1.1, 4.4.1.8), encoded by idt:C5610_00770 or vat:B7L28_01500 or vat:B7L28_08860.
- H2S + O-Acetyl-L-homoserine => Acetate + Homocysteine in the cytosol. O-Acetyl-L-Homoserine:Hydrogen Sulfide S-(3-Amino-3-Carboxypropyl)Transferase (EC 2.5.1.49, 4.2.99.10), encoded by vat:B7L28_01510 or bko:CKF48_03020.
- Homocysteine + 5-Methyltetrahydrofolate <=> L-Methionine + Tetrahydrofolate in the cytosol. 5-Methyltetrahydrofolate:L-homocysteine S-methyltransferase (EC 2.1.1.13), encoded by eel:EUBELI_01383 or daa:AKL17_2636 or vat:B7L28_09390.
- 4-methylthio 2-oxobutyrate + L-Glutamate <=> 2-Oxoglutarate + L-Methionine in the cytosol. 2-keto-4-methylthiobutyrate transamination (EC 2.6.1.5, 2.6.1.57), encoded by mdv:C5Q96_00430 or vat:B7L28_05455.
- L-Cysteate + 2-Oxoglutarate <=> L-Glutamate + 3-Sulfopyruvate in the cytosol. L-Cysteate:2-oxoglutarate aminotransferase (EC 2.6.1.1), encoded by vat:B7L28_00630.
- 3-Sulfinoalanine + 2-Oxoglutarate <=> 3-Sulfinopyruvate + L-Glutamate in the cytosol. 3-Sulfino-L-Alanine:2-Oxoglutarate Aminotransferase (EC 2.6.1.1), encoded by vat:B7L28_00630.
- L-Glutamate + Mercaptopyruvate <=> 2-Oxoglutarate + L-Cysteine in the cytosol. CGT (EC 2.6.1.1, 2.6.1.3), encoded by vat:B7L28_00630.
- L-Cysteine + O-Acetyl-L-homoserine => Acetate + H+ + Cystathionine in the cytosol. O-Acetyl-L-Homoserine Succinate-Lyase (Adding Cysteine) (EC 2.5.1.48), encoded by vat:B7L28_01495.
- L-Cysteine + O-Succinyl-L-homoserine => (2R)-2-azaniumyl-4-{[(2R)-2-azaniumyl-2-carboxylatoethyl]sulfanyl}butanoate + Succinate + H+ in the cytosol. O-Succinylhomoserine (Thiol)-Lyase (EC 2.5.1.48, 4.2.99.9), encoded by vat:B7L28_01495.
- H2O + (2R)-2-azaniumyl-4-{[(2R)-2-azaniumyl-2-carboxylatoethyl]sulfanyl}butanoate => NH3 + Pyruvate + Homocysteine in the cytosol. Beta-cystathionase (EC 4.4.1.8), encoded by vat:B7L28_01500 or vat:B7L28_08860.
- S-Adenosyl-L-methionine + Homocysteine => S-Adenosyl-homocysteine + L-Methionine + H+ in the cytosol. S-Adenosyl-L-methionine:L-homocysteine S-methyltransferase (EC 2.1.1.10), encoded by vat:B7L28_01895.
- DNA cytosine + S-Adenosyl-L-methionine <=> DNA 5-methylcytosine + S-Adenosyl-homocysteine + H+ in the cytosol. DNA (cytosine-5-)-methyltransferase (EC 2.1.1.37), encoded by ank:AnaeK_3948 or dsw:QR90_05065 or echg:FY206_05140 or bgx:ESN35_06080.
- H2O + S-Adenosyl-homocysteine <=> Homocysteine + Adenosine in the cytosol. ADENOSYLHOMOCYSTEINASE-RXN (EC 3.3.1.1), encoded by vat:B7L28_04575.
- Homocysteine + 5-Methyltetrahydropteroyltri-L-glutamate => L-Methionine + Tetrahydropteroyltri-L-glutamate in the cytosol. 5-Methyltetrahydropteroyltriglutamate---Homocysteine S-Methyltransferase (EC 2.1.1.14), encoded by vat:B7L28_03000.
- H2O + ATP + L-Methionine => Phosphate + PPi + S-Adenosyl-L-methionine + H+ in the cytosol. Methionine Adenosyltransferase (EC 2.5.1.6), encoded by vat:B7L28_04095.
- S-Adenosyl-L-methionine + H+ => CO2 + S-Adenosylmethioninamine in the cytosol. Adenosylmethionine Decarboxylase (EC 4.1.1.50), encoded by vat:B7L28_02315 or vat:B7L28_05010.
- (2R)-3-Sulfolactate + NAD <=> 3-Sulfopyruvate + NADH + H+ in the cytosol. (R)-2-hydroxyacid:NAD+ oxidoreductase (EC 1.1.1.272, 1.1.1.337), encoded by rum:CK1_23260.
- 3-Mercaptolactate + NAD <=> NADH + H+ + Mercaptopyruvate in the cytosol. 3-Mercaptolactate:NAD+ oxidoreductase (EC 1.1.1.27), encoded by vat:B7L28_02575.
- Succinyl-CoA + L-Homoserine => O-Succinyl-L-homoserine + CoA in the cytosol. Homoserine O-Succinyltransferase (EC 2.3.1.46), encoded by vat:B7L28_01505.
- H2O + O-Succinyl-L-homoserine => NH3 + Succinate + H+ + 2-Oxobutyrate in the cytosol. METBALT-RXN (EC 2.5.1.48, 4.3.1.-), encoded by vat:B7L28_01495.
- Acetyl-CoA + L-Homoserine => CoA + O-Acetyl-L-homoserine in the cytosol. Acetyl-CoA:L-homoserine O-acetyltransferase (EC 2.3.1.31), encoded by vat:B7L28_01505.
- methylthioribose-1-phosphate <=> methylthioribulose-1-phosphate in the cytosol. 5-Methylthio-5-deoxy-D-ribose-1-phosphate ketol-isomerase (EC 5.3.1.23), encoded by vat:B7L28_04580.